One subsystem of SRR9205559.asm1 (Gibbons-Lab/2021_microbiome_course_data), a genome-scale metabolic model of an organism or community that the file does not name: 5 reactions and 3 genes.
The model file names no subsystems; reactions are grouped by the subsystem or pathway that their identifiers have in BiGG, VMH, KEGG or MetaCyc, so a group may be only a fragment of its pathway.

reaction | equation | compartment | EC | gene rule | PMID
Dehydroglycine Hydratase | Dehydroglycine + H2O + H+ → Glyoxylate + Ammonium | cytosol | - | none (spontaneous) | -
Glyoxalate carboligase | 2 Glyoxylate + H+ → 2-Hydroxy-3-oxopropanoate + CO2 | cytosol | 4.1.1.47 | k141_97_13 | -
Glycolate dehydrogenase (NAD) | Glyoxylate + H+ + NADH → Glycolate + NAD+ | cytosol | 1.1.1.26, 1.1.1.29, 1.1.1.79 | k141_101_333 | -
Glycolate dehydrogenase (NADP) | Glyoxylate + H+ + NADPH → Glycolate + NADP+ | cytosol | 1.1.1.79 | k141_101_333 | -
Glycerate kinase | ATP + (R)-Glycerate → 3-Phospho-D-glycerate + ADP + H+ | cytosol | 2.7.1.31 | k141_7_102 | -

Genes: k141_97_13, k141_7_102, k141_101_333

Subsystem: Glyoxylate Metabolism